One subsystem of iPN730_etac (itsamit/Lachancea-kluyveri), a genome-scale metabolic model of an organism or community that the file does not name: 3 reactions and 4 genes.
The model file names no subsystems; reactions are grouped by the subsystem or pathway that their identifiers have in BiGG, VMH, KEGG or MetaCyc, so a group may be only a fragment of its pathway.

reaction | equation | compartment | EC | gene rule | PMID
D lactate dehydrogenase cytosolicmitochondrial | 2 Cytochrome c3 plus [mitochondria] + D_Lactate [cytosol] => 2 Cytochrome c2 plus [mitochondria] + Pyruvate [cytosol] | several | - | PCCGCIGL_05148 or PCCGCIGL_03244 | -
Acetaldehyde condensation | 2 Acetaldehyde => (-)-acetoin | cytosol | - | PCCGCIGL_06393 | -
L sorbitol dehydrogenase L sorbose producing | NAD + D_Gulitol => L Sorbose + H plus + NADH | cytosol | 1.1.1.14 | PCCGCIGL_00773 | -

Subsystem: Alternate Carbon Metabolism